Microbial metabolism in diverse environments - Staphylococcus gallinarum (part 2 of 2)
KEGG pathway sgai01120
Organism: Staphylococcus gallinarum (Prokaryotes > Bacteria > Bacilli > Staphylococcus)
Derived from the reference map by orthology, which does not show that the pathway is active here.
Only part of this genome's gene assignments is listed here.

## Further reactions
* D-Galacturonate <=> D-Tagaturonate (R01983, EC 5.3.1.12). Catalysed by glucuronate isomerase: uxaC (K3U27_00325).
* 3-Oxopropanoate <=> Acetyl-CoA. 3-Oxopropanoate + CoA + NAD+ <=> Acetyl-CoA + CO2 + NADH + H+ (R00705, EC 1.2.1.18, 1.2.1.27). Catalysed by malonate-semialdehyde dehydrogenase (acetylating) / methylmalonate-semialdehyde dehydrogenase: K3U27_11090, K3U27_11360.
* 3-Oxopropanoate <=> Acetyl-CoA. 3-Oxopropanoate + CoA + NADP+ <=> Acetyl-CoA + CO2 + NADPH + H+ (R00706, EC 1.2.1.18). Catalysed by malonate-semialdehyde dehydrogenase (acetylating) / methylmalonate-semialdehyde dehydrogenase: K3U27_11090, K3U27_11360.
* Oxaloacetate <=> Phosphoenolpyruvate. ATP + Oxaloacetate <=> ADP + Phosphoenolpyruvate + CO2 (R00341, EC 4.1.1.49). Catalysed by phosphoenolpyruvate carboxykinase (ATP): pckA (K3U27_06445).
* Nitrate <=> Nitrite. Nitrate + Hydroquinone <=> Nitrite + Quinone + H2O (R09497, EC 1.7.5.1). Catalysed by nitrate reductase / nitrite oxidoreductase, beta subunit: narH; nitrate reductase gamma subunit: narI.
* Acetaldehyde <=> Acetate. Acetaldehyde + NAD+ + H2O <=> Acetate + NADH + H+ (R00710, EC 1.2.1.3). Catalysed by aldehyde dehydrogenase (NAD+): K3U27_00375, K3U27_11720, K3U27_13100, K3U27_13640.
* Acetaldehyde <=> Acetate. Acetaldehyde + NADP+ + H2O <=> Acetate + NADPH + H+ (R00711, EC 1.2.1.-). Catalysed by aldehyde dehydrogenase: K3U27_13590.
* Glycolaldehyde <=> Glycolate. Glycolaldehyde + NAD+ + H2O <=> Glycolate + NADH + H+ (R01333, EC 1.2.1.21). Catalysed by lactaldehyde dehydrogenase / glycolaldehyde dehydrogenase: aldA (K3U27_08310).
* Glycolate <=> Glyoxylate. Glycolate + NAD+ <=> Glyoxylate + NADH + H+ (R00717, EC 1.1.1.26). Catalysed by glyoxylate reductase: K3U27_02310.
* Pyruvate <=> Phosphoenolpyruvate. ATP + Pyruvate <=> ADP + Phosphoenolpyruvate (R00200, EC 2.7.1.40). Catalysed by pyruvate kinase: pyk (K3U27_06015).
* Pyruvate <=> Acetyl-CoA. Pyruvate + CoA + NAD+ <=> Acetyl-CoA + CO2 + NADH + H+ (R00209, EC 1.2.1.104). Catalysed by pyruvate dehydrogenase E1 component subunit alpha: pdhA (K3U27_03055); pyruvate dehydrogenase E1 component subunit beta: K3U27_03060; dihydrolipoyl dehydrogenase: lpdA (K3U27_03070), lpdA (K3U27_05070); pyruvate dehydrogenase E2 component (dihydrolipoyllysine-residue acetyltransferase): K3U27_03065.
* Succinate semialdehyde <=> Succinate. Succinate semialdehyde + NAD+ + H2O <=> Succinate + NADH + H+ (R00713, EC 1.2.1.16). Catalysed by succinate-semialdehyde dehydrogenase / glutarate-semialdehyde dehydrogenase: K3U27_07425, K3U27_10100.
* Succinate semialdehyde <=> Succinate. Succinate semialdehyde + NADP+ + H2O <=> Succinate + NADPH + H+ (R00714, EC 1.2.1.16, 1.2.1.79). Catalysed by succinate-semialdehyde dehydrogenase / glutarate-semialdehyde dehydrogenase: K3U27_07425, K3U27_10100.
* L-Glutamate <=> L-Glutamine. 2 L-Glutamate + NADP+ <=> L-Glutamine + 2-Oxoglutarate + NADPH + H+ (R00114, EC 1.4.1.13). Catalysed by glutamate synthase (NADPH) large chain: gltB.
* 2-Oxoglutarate <=> Succinyl-CoA. 2-Oxoglutarate + CoA + NAD+ <=> Succinyl-CoA + CO2 + NADH + H+ (R08549, EC 1.2.1.105). Catalysed by 2-oxoglutarate dehydrogenase E1 component: K3U27_04625; dihydrolipoyl dehydrogenase: lpdA; 2-oxoglutarate dehydrogenase E2 component (dihydrolipoamide succinyltransferase): sucB (K3U27_04620).
* 4-Aminobutanoate <=> Succinate semialdehyde. 4-Aminobutanoate + 2-Oxoglutarate <=> Succinate semialdehyde + L-Glutamate (R01648, EC 2.6.1.19). Catalysed by 4-aminobutyrate aminotransferase: K3U27_08150; 4-aminobutyrate aminotransferase / (S)-3-amino-2-methylpropionate transaminase / 5-aminovalerate transaminase: gabT.
* L-Glutamyl-tRNA(Glu) <=> (S)-4-Amino-5-oxopentanoate. L-Glutamyl-tRNA(Glu) + NADPH + H+ <=> (S)-4-Amino-5-oxopentanoate + tRNA(Glu) + NADP+ (R04109, EC 1.2.1.70). Catalysed by glutamyl-tRNA reductase: hemA (K3U27_05900).
* (S)-4-Amino-5-oxopentanoate <=> 5-Aminolevulinate. 5-Aminolevulinate <=> (S)-4-Amino-5-oxopentanoate (R02272, EC 5.4.3.8). Catalysed by glutamate-1-semialdehyde 2,1-aminomutase: hemL (K3U27_05875), K3U27_12805.
* 5-Aminolevulinate <=> Porphobilinogen. 2 5-Aminolevulinate <=> Porphobilinogen + 2 H2O (R00036, EC 4.2.1.24). Catalysed by porphobilinogen synthase: hemB (K3U27_05880).
* Porphobilinogen <=> Hydroxymethylbilane. 4 Porphobilinogen + H2O <=> Hydroxymethylbilane + 4 Ammonia (R00084, EC 2.5.1.61). Catalysed by hydroxymethylbilane synthase: hemC (K3U27_05890).
* Hydroxymethylbilane <=> Uroporphyrinogen III. Hydroxymethylbilane <=> Uroporphyrinogen III + H2O (R03165, EC 4.2.1.75). Catalysed by uroporphyrinogen-III synthase: K3U27_05885.
* Uroporphyrinogen III <=> Precorrin 2. 2 S-Adenosyl-L-methionine + Uroporphyrinogen III <=> 2 S-Adenosyl-L-homocysteine + Precorrin 2 (R03194, EC 2.1.1.107). Catalysed by uroporphyrin-III C-methyltransferase: cobA (K3U27_08795), cobA (K3U27_11600).
* 3-Phospho-D-glycerate <=> 3-Phosphonooxypyruvate. 3-Phospho-D-glycerate + NAD+ <=> 3-Phosphonooxypyruvate + NADH + H+ (R01513, EC 1.1.1.95). Catalysed by D-3-phosphoglycerate dehydrogenase / 2-oxoglutarate reductase: serA (K3U27_06155).
* D-Ribose 5-phosphate <=> 5-Phospho-alpha-D-ribose 1-diphosphate. ATP + D-Ribose 5-phosphate <=> AMP + 5-Phospho-alpha-D-ribose 1-diphosphate (R01049, EC 2.7.6.1). Catalysed by ribose-phosphate pyrophosphokinase: K3U27_13480.
* D-Lysine <=> 6-Amino-2-oxohexanoate. D-Lysine + 2-Oxo acid <=> 6-Amino-2-oxohexanoate + D-Amino acid (R02851, EC 2.6.1.21). Catalysed by D-alanine transaminase: dat (K3U27_06280).
* L-Serine <=> O-Acetyl-L-serine. L-Serine + Acetyl-CoA <=> O-Acetyl-L-serine + CoA (R00586, EC 2.3.1.30). Catalysed by serine O-acetyltransferase: cysE (K3U27_00060).
* Hydrogen sulfide + O-Acetyl-L-serine <=> Acetate + L-Cysteine. O-Acetyl-L-serine + Hydrogen sulfide <=> L-Cysteine + Acetate (R00897, EC 2.5.1.47). Catalysed by cysteine synthase: cysK (K3U27_13415).
* L-Serine <=> 5,10-Methylenetetrahydromethanopterin. L-Serine + 5,6,7,8-Tetrahydromethanopterin <=> 5,10-Methylenetetrahydromethanopterin + Glycine + H2O (R09099, EC 2.1.2.1). Catalysed by glycine hydroxymethyltransferase: K3U27_13055.
* 2-Phospho-D-glycerate <=> 3-Phospho-D-glycerate (R01518, EC 5.4.2.11, 5.4.2.12). Catalysed by 2,3-bisphosphoglycerate-dependent phosphoglycerate mutase: K3U27_08690, K3U27_11925; 2,3-bisphosphoglycerate-independent phosphoglycerate mutase: gpmI (K3U27_01940).
* alpha-D-Glucose 6-phosphate <=> beta-D-Fructose 6-phosphate (R02740, EC 5.3.1.9). Catalysed by glucose-6-phosphate isomerase: K3U27_02470.
* 4-Hydroxybenzoate <=> Phenol. 4-Hydroxybenzoate <=> Phenol + CO2 (R01238, EC 4.1.1.61). Catalysed by vanillate/4-hydroxybenzoate decarboxylase subunit C: K3U27_07385; flavin prenyltransferase: K3U27_07380; vanillate/4-hydroxybenzoate decarboxylase subunit D: K3U27_07390.
* Formate <=> CO2. Formate + NAD+ <=> H+ + CO2 + NADH (R00519, EC 1.17.1.9). Catalysed by formate dehydrogenase major subunit: fdhF (K3U27_09295).
* D-Gluconic acid <=> 6-Phospho-D-gluconate. ATP + D-Gluconic acid <=> ADP + 6-Phospho-D-gluconate (R01737, EC 2.7.1.12). Catalysed by gluconokinase: gntK (K3U27_08400).
* L-Aspartate 4-semialdehyde <=> (2S,4S)-4-Hydroxy-2,3,4,5-tetrahydrodipicolinate. L-Aspartate 4-semialdehyde + Pyruvate <=> (2S,4S)-4-Hydroxy-2,3,4,5-tetrahydrodipicolinate + H2O (R10147, EC 4.3.3.7). Catalysed by 4-hydroxy-tetrahydrodipicolinate synthase: dapA (K3U27_00380), dapA (K3U27_04490), dapA (K3U27_11110).
* 3-Hydroxypimeloyl-CoA <=> 3-Oxopimeloyl-CoA. 3-Hydroxypimeloyl-CoA + NAD+ <=> 3-Oxopimeloyl-CoA + NADH + H+ (R05305, EC 1.1.1.35). Catalysed by 3-hydroxyacyl-CoA dehydrogenase: K3U27_11540.
* 3-Oxopimeloyl-CoA <=> Glutaryl-CoA. 3-Oxopimeloyl-CoA + CoA <=> Glutaryl-CoA + Acetyl-CoA (R05586, EC 2.3.1.16). Catalysed by acetyl-CoA acyltransferase: K3U27_11545.
* (S)-Allantoin <=> Allantoate. (S)-Allantoin + H2O <=> Allantoate (R02425, EC 3.5.2.5). Catalysed by allantoinase: allB (K3U27_12055).
* Urea <=> HCO3- + Ammonia. Urea + 2 H2O <=> HCO3- + 2 Ammonia (R13420, EC 3.5.1.5). Catalysed by urease subunit alpha: ureC (K3U27_07745); urease subunit beta: K3U27_07750; urease subunit gamma: K3U27_07755.
* Ammonia <=> L-Glutamine. ATP + L-Glutamate + Ammonia <=> ADP + Orthophosphate + L-Glutamine (R00253, EC 6.3.1.2). Catalysed by glutamine synthetase: glnA (K3U27_04085), K3U27_10105.
* (S)-Ureidoglycolate <=> Oxalureate. (S)-Ureidoglycolate + NAD+ <=> Oxalureate + NADH + H+ (R02935, EC 1.1.1.350). Catalysed by ureidoglycolate dehydrogenase (NAD+): allD (K3U27_12085), allD (K3U27_12090).
* (S)-Ureidoglycolate <=> Oxalureate. (S)-Ureidoglycolate + NADP+ <=> Oxalureate + NADPH + H+ (R02936, EC 1.1.1.154). Catalysed by ureidoglycolate dehydrogenase (NAD+): allD.
* Allantoate <=> (S)-Ureidoglycine. Allantoate + H2O <=> (S)-Ureidoglycine + Ammonia + CO2 (R02423, EC 3.5.3.9). Catalysed by allantoate deiminase: allC (K3U27_12075).
* (S)-Ureidoglycine <=> (S)-Ureidoglycolate. (S)-Ureidoglycine + H2O <=> (S)-Ureidoglycolate + Ammonia (R05554, EC 3.5.3.26). Catalysed by (S)-ureidoglycine aminohydrolase: K3U27_12080.
* 3'-Phosphoadenylyl sulfate <=> Adenylyl sulfate. 3'-Phosphoadenylyl sulfate + H2O <=> Adenylyl sulfate + Orthophosphate (R00508, EC 3.1.3.7). Catalysed by bifunctional oligoribonuclease and PAP phosphatase NrnA: K3U27_06045.
* O-Succinyl-L-homoserine + Hydrogen sulfide <=> L-Homocysteine + Succinate (R01288, EC 2.5.1.48). Catalysed by cystathionine gamma-synthase: K3U27_11575.
* Carbamoyl phosphate <=> Ammonia + CO2. ATP + Ammonia + HCO3- <=> ADP + Carbamoyl phosphate + H2O (R00150, EC 2.7.2.2). Catalysed by carbamate kinase: arcC (K3U27_12110).
* D-Glucose 1-phosphate <=> UDP-glucose. UTP + D-Glucose 1-phosphate <=> Diphosphate + UDP-glucose (R00289, EC 2.7.7.9). Catalysed by UTP--glucose-1-phosphate uridylyltransferase: galU (K3U27_07635).
* (R)-Lactate <=> Pyruvate. (R)-Lactate + NAD+ <=> Pyruvate + NADH + H+ (R00704, EC 1.1.1.28). Catalysed by D-lactate dehydrogenase: K3U27_07905.
* Ethanol <=> Acetaldehyde. Ethanol + NADP+ <=> Acetaldehyde + NADPH + H+ (R00746, EC 1.1.1.2). Catalysed by alcohol dehydrogenase (NADP+): K3U27_00490.
* D-Fructose 1-phosphate <=> Glycerone phosphate. D-Fructose 1-phosphate <=> Glycerone phosphate + D-Glyceraldehyde (R02568, EC 4.1.2.13). Catalysed by fructose-bisphosphate aldolase, class I: K3U27_07440; fructose-bisphosphate aldolase, class II: K3U27_13115.
* alpha-D-Glucose <=> beta-D-Glucose (R01602, EC 5.1.3.3). Catalysed by aldose 1-epimerase: K3U27_09125.
* beta-D-Glucose <=> D-Glucono-1,5-lactone. beta-D-Glucose + NAD+ <=> D-Glucono-1,5-lactone + NADH + H+ (R01520, EC 1.1.1.47). Catalysed by glucose 1-dehydrogenase: K3U27_09555.
* beta-D-Glucose <=> D-Glucono-1,5-lactone. beta-D-Glucose + NADP+ <=> D-Glucono-1,5-lactone + NADPH + H+ (R01521, EC 1.1.1.47). Catalysed by glucose 1-dehydrogenase: K3U27_09555.
* beta-D-Glucose <=> beta-D-Glucose 6-phosphate. ATP + beta-D-Glucose <=> ADP + beta-D-Glucose 6-phosphate (R01600, EC 2.7.1.2). Catalysed by glucokinase: K3U27_05210.
* alpha-D-Glucose <=> alpha-D-Glucose 6-phosphate. ATP + alpha-D-Glucose <=> ADP + alpha-D-Glucose 6-phosphate (R01786, EC 2.7.1.2). Catalysed by glucokinase: K3U27_05210.
* D-Glucose 1-phosphate <=> alpha-D-Glucose 6-phosphate (R00959, EC 5.4.2.2). Catalysed by phosphoglucomutase: K3U27_02860.
* 2,4,6/3,5-Pentahydroxycyclohexanone <=> 3D-3,5/4-Trihydroxycyclohexane-1,2-dione. 2,4,6/3,5-Pentahydroxycyclohexanone <=> 3D-3,5/4-Trihydroxycyclohexane-1,2-dione + H2O (R02782, EC 4.2.1.44). Catalysed by inosose dehydratase: iolE (K3U27_11375).
* 2-Deoxy-5-keto-D-gluconic acid <=> 2-Deoxy-5-keto-D-gluconic acid 6-phosphate. 2-Deoxy-5-keto-D-gluconic acid + ATP <=> 2-Deoxy-5-keto-D-gluconic acid 6-phosphate + ADP (R05661, EC 2.7.1.92). Catalysed by 5-dehydro-2-deoxygluconokinase: iolC (K3U27_11370).
* 2-Deoxy-5-keto-D-gluconic acid 6-phosphate <=> Glycerone phosphate. 2-Deoxy-5-keto-D-gluconic acid 6-phosphate <=> 3-Oxopropanoate + Glycerone phosphate (R05378, EC 4.1.2.29). Catalysed by 6-phospho-5-dehydro-2-deoxy-D-gluconate aldolase: K3U27_11380.
* Benzoyl phosphate <=> Benzoate. Benzoyl phosphate + H2O <=> Benzoate + Orthophosphate (R01421, EC 3.6.1.7). Catalysed by acylphosphatase: K3U27_04540.
* D-Glucuronate <=> D-Fructuronate (R01482, EC 5.3.1.12). Catalysed by glucuronate isomerase: uxaC.
* L-Homoserine <=> O-Phospho-L-homoserine. ATP + L-Homoserine <=> ADP + O-Phospho-L-homoserine (R01771, EC 2.7.1.39). Catalysed by homoserine kinase: thrB (K3U27_04130).
* O-Phospho-L-homoserine <=> L-Threonine. O-Phospho-L-homoserine + H2O <=> L-Threonine + Orthophosphate (R01466, EC 4.2.3.1). Catalysed by threonine synthase: thrC (K3U27_04125).
* L-Threonine <=> Glycine. L-Threonine <=> Glycine + Acetaldehyde (R00751, EC 4.1.2.48). Catalysed by threonine aldolase: K3U27_04335.
* L-Homoserine <=> L-Aspartate 4-semialdehyde. L-Homoserine + NAD+ <=> L-Aspartate 4-semialdehyde + NADH + H+ (R01773, EC 1.1.1.3). Catalysed by homoserine dehydrogenase: K3U27_04120.
* L-Homoserine <=> L-Aspartate 4-semialdehyde. L-Homoserine + NADP+ <=> L-Aspartate 4-semialdehyde + NADPH + H+ (R01775, EC 1.1.1.3). Catalysed by homoserine dehydrogenase: K3U27_04120.
* L-Homoserine <=> O-Succinyl-L-homoserine. Succinyl-CoA + L-Homoserine <=> CoA + O-Succinyl-L-homoserine (R01777, EC 2.3.1.46). Catalysed by homoserine O-acetyltransferase/O-succinyltransferase: K3U27_10825.
* (S)-Lactaldehyde <=> (S)-Lactate. (S)-Lactaldehyde + NAD+ + H2O <=> (S)-Lactate + NADH + H+ (R01446, EC 1.2.1.22). Catalysed by lactaldehyde dehydrogenase / glycolaldehyde dehydrogenase: aldA.
* (S)-Lactate <=> Pyruvate. (S)-Lactate + NAD+ <=> Pyruvate + NADH + H+ (R00703, EC 1.1.1.27). Catalysed by L-lactate dehydrogenase: K3U27_06340.
* N-Succinyl-LL-2,6-diaminoheptanedioate <=> LL-2,6-Diaminoheptanedioate. N-Succinyl-LL-2,6-diaminoheptanedioate + H2O <=> Succinate + LL-2,6-Diaminoheptanedioate (R02734, EC 3.5.1.18). Catalysed by succinyl-diaminopimelate desuccinylase: pepV (K3U27_06285), K3U27_07540, K3U27_08115, K3U27_10095, K3U27_11175.
* meso-2,6-Diaminoheptanedioate <=> L-Lysine. meso-2,6-Diaminoheptanedioate <=> L-Lysine + CO2 (R00451, EC 4.1.1.20). Catalysed by diaminopimelate decarboxylase: lysA (K3U27_04515).
* Oxamate + Carbamoyl phosphate <=> Oxalureate. Carbamoyl phosphate + Oxamate <=> Orthophosphate + Oxalureate (R02937, EC 2.1.3.5). Catalysed by oxamate carbamoyltransferase subunit AllF: K3U27_12095.
* D-Allose 6-phosphate <=> D-Allulose 6-phosphate (R09030, EC 5.3.1.6). Catalysed by ribose 5-phosphate isomerase B: rpiB.
* 7-Methyl-3-oxo-6-octenoyl-CoA <=> 5-Methylhex-4-enoyl-CoA + Acetyl-CoA. 7-Methyl-3-oxo-6-octenoyl-CoA + CoA <=> 5-Methylhex-4-enoyl-CoA + Acetyl-CoA (R08091, EC 2.3.1.16). Catalysed by acetyl-CoA acyltransferase: K3U27_11545.
* 5-Methyl-3-oxo-4-hexenoyl-CoA <=> 3-Methylcrotonyl-CoA. 5-Methyl-3-oxo-4-hexenoyl-CoA + CoA <=> 3-Methylcrotonyl-CoA + Acetyl-CoA (R08095, EC 2.3.1.16). Catalysed by acetyl-CoA acyltransferase: K3U27_11545.
* 2,3,4,5-Tetrahydrodipicolinate <=> (2S,4S)-4-Hydroxy-2,3,4,5-tetrahydrodipicolinate. 2,3,4,5-Tetrahydrodipicolinate + NAD+ + H2O <=> (2S,4S)-4-Hydroxy-2,3,4,5-tetrahydrodipicolinate + NADH + H+ (R04198, EC 1.17.1.8). Catalysed by 4-hydroxy-tetrahydrodipicolinate reductase: dapB (K3U27_04495).
* 2,3,4,5-Tetrahydrodipicolinate <=> (2S,4S)-4-Hydroxy-2,3,4,5-tetrahydrodipicolinate. 2,3,4,5-Tetrahydrodipicolinate + NADP+ + H2O <=> (2S,4S)-4-Hydroxy-2,3,4,5-tetrahydrodipicolinate + NADPH + H+ (R04199, EC 1.17.1.8). Catalysed by 4-hydroxy-tetrahydrodipicolinate reductase: dapB.
* Chloroacetaldehyde <=> Chloroacetic acid. Chloroacetaldehyde + NAD+ + H2O <=> Chloroacetic acid + NADH + H+ (R05286, EC 1.2.1.3). Catalysed by aldehyde dehydrogenase (NAD+): K3U27_00375, K3U27_11720, K3U27_13100, K3U27_13640.
* Chloroacetic acid <=> Glycolate. Chloroacetic acid + H2O <=> Glycolate + Hydrochloric acid (R05287, EC 3.8.1.2). Catalysed by 2-haloacid dehalogenase: K3U27_08200.
* trans-3-Chloroallyl aldehyde <=> trans-3-Chloroacrylic acid. trans-3-Chloroallyl aldehyde + H2O <=> trans-3-Chloroacrylic acid + 2 H+ (R05237, EC 1.2.1.3). Catalysed by aldehyde dehydrogenase (NAD+): K3U27_00375, K3U27_11720, K3U27_13100, K3U27_13640.
* cis-3-Chloroallyl aldehyde <=> cis-3-Chloroacrylic acid. cis-3-Chloroallyl aldehyde + H2O <=> cis-3-Chloroacrylic acid + 2 H+ (R05238, EC 1.2.1.3). Catalysed by aldehyde dehydrogenase (NAD+): K3U27_00375, K3U27_11720, K3U27_13100, K3U27_13640.
* Benzoylacetyl-CoA <=> Benzoyl-CoA. Benzoylacetyl-CoA + CoA <=> Benzoyl-CoA + Acetyl-CoA (R05506, EC 2.3.1.16). Catalysed by acetyl-CoA acyltransferase: K3U27_11545.
* Lactoyl-CoA <=> (S)-Lactate. Lactoyl-CoA + Acetate <=> (S)-Lactate + Acetyl-CoA (R05508, EC 2.8.3.1). Catalysed by propionate CoA-transferase: K3U27_11525.
* scyllo-Inositol <=> 2,4,6/3,5-Pentahydroxycyclohexanone. scyllo-Inositol + NADP+ <=> 2,4,6/3,5-Pentahydroxycyclohexanone + NADPH + H+ (R09954, EC 1.1.1.-). Catalysed by scyllo-inositol 2-dehydrogenase (NADP+): K3U27_07320.
* 3,24-Dioxocholest-4-en-26-oyl-CoA <=> 3-Oxochol-4-en-24-oyl-CoA. 3,24-Dioxocholest-4-en-26-oyl-CoA + CoA <=> 3-Oxochol-4-en-24-oyl-CoA + Propanoyl-CoA (R13467, EC 2.3.1.16). Catalysed by acetyl-CoA acyltransferase: K3U27_11545.
* 3,22-Dioxochol-4-en-24-oyl-CoA <=> 3-Oxopregnene-20-carboxyl-CoA. 3,22-Dioxochol-4-en-24-oyl-CoA + CoA <=> 3-Oxopregnene-20-carboxyl-CoA + Acetyl-CoA (R13471, EC 2.3.1.16). Catalysed by acetyl-CoA acyltransferase: K3U27_11545.
* 3-[(3aS,4S,5R,7aS)-5-Hydroxy-7a-methyl-1-oxooctahydro-1H-inden-4-yl]-3-oxopropanoyl-CoA <=> (3aS,4S,5R,7aS)-5-Hydroxy-7a-methyl-1-oxooctahydro-1H-indene-4-carboxyl-CoA + Acetyl-CoA. 3-[(3aS,4S,5R,7aS)-5-Hydroxy-7a-methyl-1-oxooctahydro-1H-inden-4-yl]-3-oxopropanoyl-CoA + CoA <=> (3aS,4S,5R,7aS)-5-Hydroxy-7a-methyl-1-oxooctahydro-1H-indene-4-carboxyl-CoA + Acetyl-CoA (R13479, EC 2.3.1.16). Catalysed by acetyl-CoA acyltransferase: K3U27_11545.
* 9-Carboxy-6-methyl-3,7-dioxononanoyl-CoA <=> 7-Carboxy-4-methyl-5-oxoheptanoyl-CoA. 9-Carboxy-6-methyl-3,7-dioxononanoyl-CoA + CoA <=> 7-Carboxy-4-methyl-5-oxoheptanoyl-CoA + Acetyl-CoA (R13483, EC 2.3.1.16). Catalysed by acetyl-CoA acyltransferase: K3U27_11545.

## Modules complete in this genome
* Formaldehyde assimilation, ribulose monophosphate pathway (M00345)
* Pentose phosphate pathway (Pentose phosphate cycle) (M00004)
* Pentose phosphate pathway, oxidative phase, glucose-6P => ribulose-5P (M00006)
* Pentose phosphate pathway, non-oxidative phase, fructose-6P => ribose-5P (M00007)
* Assimilatory sulfate reduction, sulfate => H2S (M00176)
* Phosphate acetyltransferase-acetate kinase pathway, acetyl-CoA => acetate (M00579)
* Pentose phosphate pathway, archaea, fructose-6P => ribose-5P (M00580)
